A KEGG organism pathway
Organism: Clostridium botulinum A ATCC 3502 (Prokaryotes > Bacteria > Clostridia > Clostridium)
Projected from a reference pathway through KEGG orthologs, so not all of it need apply to this organism.
Only part of this genome's gene assignments is listed here.

## Reaction sequence 1 (genes listed for only part of it)
(1) Malonyl-[acyl-carrier protein] => Malonyl-[acp] methyl ester. Reaction R09543.
(2) Malonyl-[acp] methyl ester => 3-Ketoglutaryl-[acp] methyl ester. Malonyl-[acp] methyl ester + Malonyl-[acyl-carrier protein] <=> 3-Ketoglutaryl-[acp] methyl ester + CO2 + Acyl-carrier protein (R10115, EC 2.3.1.179). Catalysed by 3-oxoacyl-[acyl-carrier-protein] synthase II: fabF (CBO3599).
(3) 3-Ketoglutaryl-[acp] methyl ester => 3-Hydroxyglutaryl-[acp] methyl ester. 3-Ketoglutaryl-[acp] methyl ester + NADPH + H+ <=> 3-Hydroxyglutaryl-[acp] methyl ester + NADP+ (R10116, EC 1.1.1.100). Catalysed by 3-oxoacyl-[acyl-carrier protein] reductase: CBO0502, fabG (CBO3600).
(4) 3-Hydroxyglutaryl-[acp] methyl ester => Enoylglutaryl-[acp] methyl ester. 3-Hydroxyglutaryl-[acp] methyl ester <=> Enoylglutaryl-[acp] methyl ester + H2O (R10117, EC 4.2.1.59). Catalysed by 3-hydroxyacyl-[acyl-carrier-protein] dehydratase: fabZ (CBO3597).
(5) Enoylglutaryl-[acp] methyl ester => Glutaryl-[acp] methyl ester. Reaction R10118.
(6) Glutaryl-[acp] methyl ester => 3-Ketopimeloyl-[acp] methyl ester. Glutaryl-[acp] methyl ester + Malonyl-[acyl-carrier protein] <=> 3-Ketopimeloyl-[acp] methyl ester + CO2 + Acyl-carrier protein (R10119, EC 2.3.1.179). Catalysed by 3-oxoacyl-[acyl-carrier-protein] synthase II: fabF.
(7) 3-Ketopimeloyl-[acp] methyl ester => 3-Hydroxypimeloyl-[acp] methyl ester. 3-Ketopimeloyl-[acp] methyl ester + NADPH + H+ <=> 3-Hydroxypimeloyl-[acp] methyl ester + NADP+ (R10120, EC 1.1.1.100). Catalysed by 3-oxoacyl-[acyl-carrier protein] reductase: CBO0502, fabG.
(8) 3-Hydroxypimeloyl-[acp] methyl ester => Enoylpimeloyl-[acp] methyl ester. 3-Hydroxypimeloyl-[acp] methyl ester <=> Enoylpimeloyl-[acp] methyl ester + H2O (R10121, EC 4.2.1.59). Catalysed by 3-hydroxyacyl-[acyl-carrier-protein] dehydratase: fabZ.
(9) Enoylpimeloyl-[acp] methyl ester => Pimeloyl-[acyl-carrier protein] methyl ester. Reaction R10122.
(10) Pimeloyl-[acyl-carrier protein] methyl ester => Pimeloyl-[acyl-carrier protein]. Reaction R09725.

## Further reactions
  7,8-Diaminononanoate => Dethiobiotin. ATP + 7,8-Diaminononanoate + CO2 <=> ADP + Orthophosphate + Dethiobiotin (R03182, EC 6.3.3.3). Catalysed by dethiobiotin synthetase: CBO2258.
  Dethiobiotin => Biotin. Dethiobiotin + Sulfur donor + 2 S-Adenosyl-L-methionine + 2 e- + 2 H+ <=> Biotin + 2 L-Methionine + 2 5'-Deoxyadenosine (R01078, EC 2.8.1.6). Catalysed by biotin synthase: CBO2259, bioB (CBO3582).
  8-Amino-7-(carboxyamino)nonanoate => Dethiobiotin. 8-Amino-7-(carboxyamino)nonanoate + ATP <=> Dethiobiotin + ADP + Orthophosphate (R12934, EC 6.3.3.3). Catalysed by dethiobiotin synthetase: CBO2258.
  Biotin => Biotinyl-5'-AMP. ATP + Biotin <=> Diphosphate + Biotinyl-5'-AMP (R01074, EC 6.3.4.15). Catalysed by BirA family transcriptional regulator, biotin operon repressor / biotin---[acetyl-CoA-carboxylase] ligase: birA (CBO1117).
  Biotinyl-5'-AMP => Holo-[carboxylase]. Biotinyl-5'-AMP + Apo-[carboxylase] <=> AMP + Holo-[carboxylase] (R05145, EC 6.3.4.15). Catalysed by BirA family transcriptional regulator, biotin operon repressor / biotin---[acetyl-CoA-carboxylase] ligase: birA.

This pathway is Biotin metabolism - Clostridium botulinum A ATCC 3502.
KEGG pathway cbo00780
Class: Metabolism > Metabolism of cofactors and vitamins

Biotin (vitamin H or vitamin B7) is the essential cofactor of biotin-dependent carboxylases, such as pyruvate carboxylase and acetyl-CoA carboxylase. Mammals cannot synthesize biotin, while in bacteria, fungi, and plants it is synthesized from pimelate thioester through different pathways. In E. coli and many organisms, pimelate thioester is derived from malonyl-ACP. The pathway starts with the methylation to malonyl-ACP methyl ester, followed by the fatty acid chain elongation cycle to form pimeloyl-ACP methyl ester, which is then demethylated to form pimeloyl-ACP. Pimeloyl-ACP is converted to biotin through the final four steps in the biotin bicyclic ring assembly, which are conserved among biotin-producing organisms. In B. subtilis, biotin is derived from pimeloyl-ACP formed by oxidative cleavage of long-chain acyl-ACPs. Some bacteria synthesize biotin from pimeloyl-CoA derived from pimelate. Biotin is covalently attached to biotin-dependent carboxylase by biotin protein ligase, also known as holocarboxylase synthase in mammals, to form an active holocarboxylase. After degradation of the biotinylated carboxylase into biocytin, it is further degraded by biotinidase to release free biotin, which is recycled in holocarboxylase synthesis. Biotin is catabolized by beta-oxidation of the valeric acid side chain or oxidation of sulfur in the heterocyclic ring.
